A KEGG organism pathway
Organism: Cutibacterium acnes HL096PA1 (Prokaryotes > Bacteria > Actinomycetota > Cutibacterium)
The steps and any description are KEGG's general ones. This genome's genes are matched to them by orthology.

Reaction sequence 1 (genes listed for only part of it):
1. Acetyl-CoA => Malonyl-CoA. ATP + Acetyl-CoA + HCO3- <=> ADP + Orthophosphate + Malonyl-CoA (R00742, EC 6.4.1.2). Catalysed by acetyl-CoA/propionyl-CoA/long-chain acyl-CoA carboxylase, biotin carboxylase, biotin carboxyl carrier protein: PAGK_1648.
2. Malonyl-CoA => Malonyl-[acyl-carrier protein]. Malonyl-CoA + Acyl-carrier protein <=> CoA + Malonyl-[acyl-carrier protein] (R01626, EC 2.3.1.39). Catalysed by [acyl-carrier-protein] S-malonyltransferase: PAGK_1169.
3. From the substrate of step 1: Acetyl-CoA => Acetyl-[acyl-carrier protein]. Reaction R01624. No gene is listed for this step.
4. Acetyl-[acyl-carrier protein] + Malonyl-[acyl-carrier protein] => Acetoacetyl-[acp]. Acetyl-[acyl-carrier protein] + Malonyl-[acyl-carrier protein] <=> Acetoacetyl-[acp] + CO2 + Acyl-carrier protein (R04355, EC 2.3.1.179). Catalysed by 3-oxoacyl-[acyl-carrier-protein] synthase II: PAGK_1172.
Alternative to steps 3-4: Acetyl-CoA + Malonyl-[acyl-carrier protein] => Acetoacetyl-[acp]. Acetyl-CoA + Malonyl-[acyl-carrier protein] <=> Acetoacetyl-[acp] + CoA + CO2 (R10707, EC 2.3.1.180). Catalysed by 3-oxoacyl-[acyl-carrier-protein] synthase III: PAGK_1170.

Further reactions:
Acetoacetyl-[acp] => (3R)-3-Hydroxybutanoyl-[acyl-carrier protein]. (3R)-3-Hydroxybutanoyl-[acyl-carrier protein] + NADP+ <=> Acetoacetyl-[acp] + NADPH + H+ (R04533, EC 1.1.1.100). Catalysed by 3-oxoacyl-[acyl-carrier protein] reductase: PAGK_1739.
Butyryl-[acp] + Malonyl-[acyl-carrier protein] => 3-Oxohexanoyl-[acp]. Butyryl-[acp] + Malonyl-[acyl-carrier protein] <=> 3-Oxohexanoyl-[acp] + CO2 + Acyl-carrier protein (R04952, EC 2.3.1.179). Catalysed by 3-oxoacyl-[acyl-carrier-protein] synthase II: PAGK_1172.
3-Oxohexanoyl-[acp] => (3R)-3-Hydroxyhexanoyl-[acyl-carrier protein]. (3R)-3-Hydroxyhexanoyl-[acyl-carrier protein] + NADP+ <=> 3-Oxohexanoyl-[acp] + NADPH + H+ (R04953, EC 1.1.1.100). Catalysed by 3-oxoacyl-[acyl-carrier protein] reductase: PAGK_1739.
Hexanoyl-[acp] + Malonyl-[acyl-carrier protein] => 3-Oxooctanoyl-[acp]. Hexanoyl-[acp] + Malonyl-[acyl-carrier protein] <=> 3-Oxooctanoyl-[acp] + CO2 + Acyl-carrier protein (R04957, EC 2.3.1.179). Catalysed by 3-oxoacyl-[acyl-carrier-protein] synthase II: PAGK_1172.
3-Oxooctanoyl-[acp] => (3R)-3-Hydroxyoctanoyl-[acyl-carrier protein]. (3R)-3-Hydroxyoctanoyl-[acyl-carrier protein] + NADP+ <=> 3-Oxooctanoyl-[acp] + NADPH + H+ (R04536, EC 1.1.1.100). Catalysed by 3-oxoacyl-[acyl-carrier protein] reductase: PAGK_1739.
Octanoyl-[acp] + Malonyl-[acyl-carrier protein] => 3-Oxodecanoyl-[acp]. Octanoyl-[acp] + Malonyl-[acyl-carrier protein] <=> 3-Oxodecanoyl-[acp] + CO2 + Acyl-carrier protein (R04960, EC 2.3.1.179). Catalysed by 3-oxoacyl-[acyl-carrier-protein] synthase II: PAGK_1172.
3-Oxodecanoyl-[acp] => (3R)-3-Hydroxydecanoyl-[acyl-carrier protein]. (3R)-3-Hydroxydecanoyl-[acyl-carrier protein] + NADP+ <=> 3-Oxodecanoyl-[acp] + NADPH (R04534, EC 1.1.1.100). Catalysed by 3-oxoacyl-[acyl-carrier protein] reductase: PAGK_1739.
Decanoyl-[acp] + Malonyl-[acyl-carrier protein] => 3-Oxododecanoyl-[acp]. Decanoyl-[acp] + Malonyl-[acyl-carrier protein] <=> 3-Oxododecanoyl-[acp] + CO2 + Acyl-carrier protein (R04963, EC 2.3.1.179). Catalysed by 3-oxoacyl-[acyl-carrier-protein] synthase II: PAGK_1172.
3-Oxododecanoyl-[acp] => (3R)-3-Hydroxydodecanoyl-[acyl-carrier protein]. (3R)-3-Hydroxydodecanoyl-[acyl-carrier protein] + NADP+ <=> 3-Oxododecanoyl-[acp] + NADPH + H+ (R04964, EC 1.1.1.100). Catalysed by 3-oxoacyl-[acyl-carrier protein] reductase: PAGK_1739.
Dodecanoyl-[acyl-carrier protein] + Malonyl-[acyl-carrier protein] => 3-Oxotetradecanoyl-[acp]. Dodecanoyl-[acyl-carrier protein] + Malonyl-[acyl-carrier protein] <=> 3-Oxotetradecanoyl-[acp] + CO2 + Acyl-carrier protein (R04726, EC 2.3.1.179). Catalysed by 3-oxoacyl-[acyl-carrier-protein] synthase II: PAGK_1172.
3-Oxotetradecanoyl-[acp] => (3R)-3-Hydroxytetradecanoyl-[acyl-carrier protein]. (3R)-3-Hydroxytetradecanoyl-[acyl-carrier protein] + NADP+ <=> 3-Oxotetradecanoyl-[acp] + NADPH + H+ (R04566, EC 1.1.1.100). Catalysed by 3-oxoacyl-[acyl-carrier protein] reductase: PAGK_1739.
Tetradecanoyl-[acp] + Malonyl-[acyl-carrier protein] => 3-Oxohexadecanoyl-[acp]. Tetradecanoyl-[acp] + Malonyl-[acyl-carrier protein] <=> 3-Oxohexadecanoyl-[acp] + CO2 + Acyl-carrier protein (R04968, EC 2.3.1.179). Catalysed by 3-oxoacyl-[acyl-carrier-protein] synthase II: PAGK_1172.
3-Oxohexadecanoyl-[acp] => (3R)-3-Hydroxypalmitoyl-[acyl-carrier protein]. (3R)-3-Hydroxypalmitoyl-[acyl-carrier protein] + NADP+ <=> 3-Oxohexadecanoyl-[acp] + NADPH + H+ (R04543, EC 1.1.1.100). Catalysed by 3-oxoacyl-[acyl-carrier protein] reductase: PAGK_1739.
Hexadecanoic acid => Palmitoyl-CoA. ATP + Hexadecanoic acid + CoA <=> AMP + Palmitoyl-CoA + Diphosphate (R01280, EC 6.2.1.3). Catalysed by long-chain-fatty-acid---CoA ligase: PAGK_0587, PAGK_2139.
Hexadecanoyl-[acp] => 3-Oxostearoyl-[acp]. Hexadecanoyl-[acp] + Malonyl-[acyl-carrier protein] <=> 3-Oxostearoyl-[acp] + Acyl-carrier protein + CO2 (R07762, EC 2.3.1.179). Catalysed by 3-oxoacyl-[acyl-carrier-protein] synthase II: PAGK_1172.
3-Oxostearoyl-[acp] => (3R)-3-Hydroxyoctadecanoyl-[acyl-carrier protein]. 3-Oxostearoyl-[acp] + NADPH + H+ <=> (3R)-3-Hydroxyoctadecanoyl-[acyl-carrier protein] + NADP+ (R07763, EC 1.1.1.100). Catalysed by 3-oxoacyl-[acyl-carrier protein] reductase: PAGK_1739.

The pathway described above: Fatty acid metabolism - Cutibacterium acnes HL096PA1
KEGG pathway pach01212
Class: Pathway map

Modules complete in this genome:
beta-Oxidation, acyl-CoA synthesis (M00086)
